# Biosynthesis of nucleotide sugars - Staphylococcus taiwanensis
KEGG pathway stas01250
Organism: Staphylococcus taiwanensis (Prokaryotes > Bacteria > Bacilli > Staphylococcus)
Projected from a reference pathway through KEGG orthologs, so not all of it need apply to this organism.
Class: Pathway map

UDP-MurNAc biosynthesis, Fru-6P => UDP-MurNAc (module M00995, complete in this genome):
Step 1: D-Fructose 6-phosphate => D-Glucosamine 6-phosphate. L-Glutamine + D-Fructose 6-phosphate <=> L-Glutamate + D-Glucosamine 6-phosphate (R00768, EC 2.6.1.16). Catalysed by glutamine---fructose-6-phosphate transaminase (isomerizing): glmS (HYI43_04185).
Step 2: D-Glucosamine 6-phosphate => alpha-D-Glucosamine 1-phosphate. alpha-D-Glucosamine 1-phosphate <=> D-Glucosamine 6-phosphate (R02060, EC 5.4.2.10). Catalysed by phosphoglucosamine mutase: HYI43_04180.
Step 3: alpha-D-Glucosamine 1-phosphate => N-Acetyl-alpha-D-glucosamine 1-phosphate. Acetyl-CoA + alpha-D-Glucosamine 1-phosphate <=> CoA + N-Acetyl-alpha-D-glucosamine 1-phosphate (R05332, EC 2.3.1.157). Catalysed by bifunctional UDP-N-acetylglucosamine pyrophosphorylase / glucosamine-1-phosphate N-acetyltransferase: glmU (HYI43_11490).
Step 4: N-Acetyl-alpha-D-glucosamine 1-phosphate => UDP-N-acetyl-alpha-D-glucosamine. UTP + N-Acetyl-alpha-D-glucosamine 1-phosphate <=> Diphosphate + UDP-N-acetyl-alpha-D-glucosamine (R00416, EC 2.7.7.23). Catalysed by bifunctional UDP-N-acetylglucosamine pyrophosphorylase / glucosamine-1-phosphate N-acetyltransferase: glmU.
Step 5: UDP-N-acetyl-alpha-D-glucosamine => UDP-N-acetyl-3-(1-carboxyvinyl)-D-glucosamine. Phosphoenolpyruvate + UDP-N-acetyl-alpha-D-glucosamine <=> UDP-N-acetyl-3-(1-carboxyvinyl)-D-glucosamine + Orthophosphate (R00660, EC 2.5.1.7). Catalysed by UDP-N-acetylglucosamine 1-carboxyvinyltransferase: HYI43_04330, murA (HYI43_04450).
Step 6: UDP-N-acetyl-3-(1-carboxyvinyl)-D-glucosamine => UDP-N-acetylmuramate. UDP-N-acetylmuramate + NAD+ <=> UDP-N-acetyl-3-(1-carboxyvinyl)-D-glucosamine + NADH + H+ (R03191, EC 1.3.1.98). Catalysed by UDP-N-acetylmuramate dehydrogenase: HYI43_09970. Alternatively: UDP-N-acetylmuramate + NADP+ <=> UDP-N-acetyl-3-(1-carboxyvinyl)-D-glucosamine + NADPH + H+ (R03192, EC 1.3.1.98). Catalysed by UDP-N-acetylmuramate dehydrogenase: HYI43_09970.

UDP-L-FucNAc biosynthesis, UDP-GlcNAc => UDP-L-FucNAc (module M00923, complete in this genome):
Step 1: UDP-N-acetyl-alpha-D-glucosamine => UDP-2-acetamido-2,6-dideoxy-beta-L-arabino-hexos-4-ulose. UDP-N-acetyl-alpha-D-glucosamine <=> UDP-2-acetamido-2,6-dideoxy-beta-L-arabino-hexos-4-ulose + H2O (R09697, EC 4.2.1.115). Catalysed by UDP-N-acetylglucosamine 4,6-dehydratase: HYI43_01745.
Step 2: UDP-2-acetamido-2,6-dideoxy-beta-L-arabino-hexos-4-ulose <=> UDP-2-acetamido-2,6-dideoxy-beta-L-lyxo-4-hexulose (R12553, EC 1.1.1.367). Catalysed by UDP-2-acetamido-2,6-beta-L-arabino-hexul-4-ose reductase: HYI43_01750.
Step 3: UDP-2-acetamido-2,6-dideoxy-beta-L-lyxo-4-hexulose => UDP-2-acetamido-2,6-dideoxy-beta-L-talose. UDP-2-acetamido-2,6-dideoxy-beta-L-lyxo-4-hexulose + NADPH + H+ <=> UDP-2-acetamido-2,6-dideoxy-beta-L-talose + NADP+ (R12552, EC 1.1.1.367). Catalysed by UDP-2-acetamido-2,6-beta-L-arabino-hexul-4-ose reductase: HYI43_01750.
Step 4: UDP-2-acetamido-2,6-dideoxy-beta-L-talose <=> UDP-N-acetyl-beta-L-fucosamine (R10676, EC 5.1.3.28). Catalysed by UDP-N-acetyl-L-fucosamine synthase: wecB (HYI43_01755).

UDP-Glc biosynthesis, Glc => UDP-Glc (module M00549, complete in this genome):
Step 1: alpha-D-Glucose => alpha-D-Glucose 6-phosphate. ATP + alpha-D-Glucose <=> ADP + alpha-D-Glucose 6-phosphate (R01786, EC 2.7.1.2). Catalysed by glucokinase: HYI43_06370.
Step 2: alpha-D-Glucose 6-phosphate => D-Glucose 1-phosphate. D-Glucose 1-phosphate <=> alpha-D-Glucose 6-phosphate (R00959, EC 5.4.2.2). Catalysed by phosphoglucomutase: HYI43_01260.
Step 3: D-Glucose 1-phosphate => UDP-glucose. UTP + D-Glucose 1-phosphate <=> Diphosphate + UDP-glucose (R00289, EC 2.7.7.9). Catalysed by UTP--glucose-1-phosphate uridylyltransferase: galU (HYI43_02690).

UDP-ManNAcA biosynthesis, UDP-GlcNAc => UDP-ManNAcA (module M01014, complete in this genome):
Step 1: UDP-N-acetyl-alpha-D-glucosamine <=> UDP-N-acetyl-D-mannosamine (R00420, EC 5.1.3.14). Catalysed by UDP-N-acetylglucosamine 2-epimerase (non-hydrolysing): wecB (HYI43_01800), wecB (HYI43_04395).
Step 2: UDP-N-acetyl-D-mannosamine => UDP-N-acetyl-D-mannosaminouronate. UDP-N-acetyl-D-mannosamine + 2 NAD+ + H2O <=> UDP-N-acetyl-D-mannosaminouronate + 2 NADH + 2 H+ (R03317, EC 1.1.1.336). Catalysed by UDP-N-acetyl-D-mannosaminuronic acid dehydrogenase: HYI43_01795.

Further reactions:
- UDP-N-acetyl-alpha-D-glucosamine => UDP-2-acetamido-4-dehydro-2,6-dideoxyglucose. UDP-N-acetyl-alpha-D-glucosamine <=> UDP-2-acetamido-4-dehydro-2,6-dideoxyglucose + H2O (R10266, EC 4.2.1.135). Catalysed by UDP-N-acetylglucosamine 4,6-dehydratase: HYI43_01740.
- D-Fructose 6-phosphate <=> D-Mannose 6-phosphate. D-Mannose 6-phosphate <=> D-Fructose 6-phosphate (R00772, EC 5.3.1.8). Catalysed by mannose-6-phosphate isomerase: HYI43_04230.
- alpha-D-Glucose 6-phosphate <=> D-Fructose 6-phosphate (R13199, EC 5.3.1.9). Catalysed by glucose-6-phosphate isomerase: HYI43_09305.
- D-Fructose => D-Fructose 6-phosphate. ATP + D-Fructose <=> ADP + D-Fructose 6-phosphate (R00760, EC 2.7.1.4). Catalysed by fructokinase: HYI43_04735.

Modules complete in this genome:
- UDP-Glc biosynthesis, Glc => UDP-Glc (M00549)
- UDP-L-FucNAc biosynthesis, UDP-GlcNAc => UDP-L-FucNAc (M00923)
- UDP-GlcNAc biosynthesis, prokaryotes, Fru-6P => UDP-GlcNAc (M00909)
- UDP-MurNAc biosynthesis, Fru-6P => UDP-MurNAc (M00995)
- UDP-ManNAcA biosynthesis, UDP-GlcNAc => UDP-ManNAcA (M01014)
